Gut microbiome atlas model msp_1193: Lysine biosynthesis
Organism: Dialister pneumosintes (metagenomic species pangenome msp_1193)
11 reactions.
The model file names no subsystems; reactions are grouped by the subsystem or pathway that their identifiers have in BiGG, VMH, KEGG or MetaCyc, so a group may be only a fragment of its pathway.

reaction | equation | compartment | EC | gene rule | PMID
N6-Acetyl-LL-2,6-diaminoheptanedioate amidohydrolase | H2O + N-acetyl-LL-2,6-diaminopimelate => Acetate + LL-2,6-Diaminopimelate | cytosol | 3.5.1.47 | - | -
LL-2,6-Diaminoheptanedioate 2-epimerase | LL-2,6-Diaminopimelate <=> meso-2,6-Diaminopimelate | cytosol | 5.1.1.7 | - | -
meso-2,6-Diaminoheptanedioate carboxy-lyase | H+ + meso-2,6-Diaminopimelate => CO2 + L-Lysine | cytosol | 4.1.1.20 | - | -
meso-2,6-diaminoheptanedioate:NADP+ oxidoreductase (deaminating) | H2O + NADP + meso-2,6-Diaminopimelate <=> NADPH + NH3 + H+ + L-2-Amino-6-oxopimelate | cytosol | 1.4.1.16 | - | -
UDP-N-acetylmuramoyl-L-alanyl-D-glutamate:meso-2,6- | ATP + meso-2,6-Diaminopimelate + UDP-N-acetylmuramoyl-L-alanyl-D-glutamate => ADP + Phosphate + H+ + UDP-N-acetylmuramoyl-L-alanyl-D-gamma-glutamyl-meso-2-6-diaminopimelate | cytosol | 6.3.2.13 | - | -
UDP-N-acetylmuramoyl-L-alanyl-D-glutamyl-meso-2,6- | ATP + Ala-Ala + UDP-N-acetylmuramoyl-L-alanyl-D-gamma-glutamyl-meso-2-6-diaminopimelate => ADP + Phosphate + H+ + UDP-N-acetylmuramoyl-L-alanyl-D-glutamyl-6-carboxy-L-lysyl-D-alanyl- D-alanine | cytosol | 6.3.2.10, 6.3.2.15 | - | -
LL-2,6-diaminoheptanedioate:2-oxoglutarate aminotransferase | 2-Oxoglutarate + LL-2,6-Diaminopimelate => H2O + L-Glutamate + H+ + tetrahydrodipicolinate | cytosol | 2.6.1.83 | - | -
Acetyl-L,L-diaminopimelate aminotransferase | 2-Oxoglutarate + N-acetyl-LL-2,6-diaminopimelate <=> L-Glutamate + L-2-Acetamido-6-oxopimelate | cytosol | 2.6.1.- | - | -
Acetyl-CoA:L-2,3,4,5-tetrahydrodipicolinate N2-acetyltransferase | H2O + Acetyl-CoA + tetrahydrodipicolinate <=> CoA + L-2-Acetamido-6-oxopimelate | cytosol | 2.3.1.89 | - | -
2,3,4,5-Tetrahydrodipicolinate:NAD+ oxidoreductase | NAD + tetrahydrodipicolinate <=> NADH + H+ + Dihydrodipicolinate | cytosol | 1.3.1.26 | - | -
2,3,4,5-Tetrahydrodipicolinate:NADP+ oxidoreductase | NADP + tetrahydrodipicolinate <=> NADPH + H+ + Dihydrodipicolinate | cytosol | 1.3.1.26 | - | -